bin92.mdl (vicru93/Community-scale-metabolic-modelling-in-AD): Citrate cycle (TCA cycle)
Organism: an organism or community that the file does not name
6 reactions and 9 genes.
The model file names no subsystems; reactions are grouped by the subsystem or pathway that their identifiers have in BiGG, VMH, KEGG or MetaCyc, so a group may be only a fragment of its pathway.

reaction | equation | compartment | EC | gene rule | PMID
rxn00285_c0: Succinate:CoA ligase (ADP-forming) | ATP + CoA + Succinate <=> ADP + Phosphate + Succinyl-CoA | cytosol | 6.2.1.5 | bin92.fa_assembly.RAST.CDS.444_mRNA and bin92.fa_assembly.RAST.CDS.445 and bin92.fa_assembly.RAST.CDS.445_mRNA and bin92.fa_assembly.RAST.CDS.444 | -
rxn01387_c0: Isocitrate:NADP+ oxidoreductase (decarboxylating) | NADP + Isocitrate <=> NADPH + H+ + Oxalosuccinate | cytosol | 1.1.1.42 | bin92.fa_assembly.RAST.CDS.1237 and bin92.fa_assembly.RAST.CDS.1237_mRNA | -
rxn00199_c0: oxalosuccinate carboxy-lyase (2-oxoglutarate-forming) | H+ + Oxalosuccinate => CO2 + 2-Oxoglutarate | cytosol | 1.1.1.42, 4.1.1.- | bin92.fa_assembly.RAST.CDS.1237 and bin92.fa_assembly.RAST.CDS.1237_mRNA | -
rxn01388_c0: isocitrate hydro-lyase (cis-aconitate-forming) | Isocitrate <=> H2O + cis-Aconitate | cytosol | 4.2.1.3 | bin92.fa_assembly.RAST.CDS.1081 | -
rxn00974_c0: citrate hydro-lyase (cis-aconitate-forming) | Citrate <=> H2O + cis-Aconitate | cytosol | 4.2.1.3, 4.2.1.4 | bin92.fa_assembly.RAST.CDS.1081 | -
rxn00256_c0: acetyl-CoA:oxaloacetate C-acetyltransferase (thioester-hydrolysing) | H2O + Acetyl-CoA + Oxaloacetate => CoA + H+ + Citrate | cytosol | 2.3.3.1, 2.3.3.3, 4.1.3.7, 2.3.3.16 | bin92.fa_assembly.RAST.CDS.854 and bin92.fa_assembly.RAST.CDS.854_mRNA | -